One subsystem of AGORA2 Escherichia coli DEC10D, a genome-scale metabolic model of Escherichia coli DEC10D, version 2.01: 9 reactions and 19 genes.

reaction | equation | compartment | EC | gene rule | PMID
N-acetylglutamate synthase | Acetyl-CoA + L-glutamate => N-acetyl-L-glutamate(2-) + CoA + H+ | cytosol | 2.3.1.1 | 868183.3.3692_1.peg | -
Acetylornithine deacetylase, reversible | N(2)-acetyl-L-ornithine + H2O <=> Acetate + Ornithine | cytosol | 3.5.1.14, 3.5.1.16 | 868183.3.1740_14.peg or 868183.3.2306_10.peg or 868183.3.3478_14.peg or 868183.3.4906.peg | -
Glycine Amidinotransferase, Cytosolic | L-arginine + Glycine <=> guanidinoacetic acid + Ornithine | cytosol | 2.1.4.1 | BE96_RS05140 or BE96_RS23740 or WP_001338929.1 or WP_000130189.1 or BE96_RS27510 or BE96_RS16515 | -
ornithine carbamoyltransferase | Carbamoyl phosphate + Ornithine <=> L-citrulline + H+ + phosphate | cytosol | 2.1.3.3 | 868183.3.5318_21.peg | -
Ornithine Decarboxylase | H+ + Ornithine => CO2 + Putrescine | cytosol | 4.1.1.17 | WP_000839764.1 or BE96_RS03915 or BE96_RS19470 | -
Spermidine Synthase | S-Adenosylmethioninamine + Putrescine => 5-Methylthioadenosine + H+ + Spermidine | cytosol | 2.5.1.16 | BE96_RS00110 | -
N-acetyl-g-glutamyl-phosphate reductase | 2-acetamido-5-oxopentanoate + NADP+ + phosphate <=> N-acetyl-L-gamma-glutamyl phosphate(3-) + H+ + NADPH | cytosol | 1.2.1.38 | 868183.3.4779_5.peg or 868183.3.4780_5.peg | -
L-Glutamate 5-Semialdehyde Dehydratase (Spontaneous) | L-Glutamate 5-semialdehyde => 1-Pyrroline-5-carboxylate + H2O + H+ | cytosol | - | - | -
L-Glutamine:Pyruvate Aminotransferase | L-glutamine + Pyruvate => 2-oxoglutaramate + L-alanine | cytosol | 2.6.1.15 | WP_000069226.1 | -

Genes: 868183.3.3692_1.peg, 868183.3.1740_14.peg, 868183.3.2306_10.peg, 868183.3.3478_14.peg, 868183.3.4906.peg, 868183.3.4779_5.peg, 868183.3.4780_5.peg, BE96_RS05140, BE96_RS23740, WP_001338929.1, WP_000130189.1, BE96_RS27510, BE96_RS16515, 868183.3.5318_21.peg, WP_000839764.1, BE96_RS03915, BE96_RS19470, BE96_RS00110, WP_000069226.1

Subsystem: Urea cycle